One subsystem of Bacteria_sp_5 (MetabioinfomicsLab/Sanguineti_2025_code), a genome-scale metabolic model of an organism or community that the file does not name: 6 reactions and 3 genes.

1. GTP 7,8-8,9-dihydrolase (diphosphate-forming), EC 3.5.4.25
   3 H2O + GTP => PPi + 3 H+ + Formate + 2,5-Diamino-6-(5'-phosphoribosylamino)-4-pyrimidineone  (cytosol)
   Genes: mca_mca_bin_89263_contig_108644_244_1428
   KEGG R00425; MetaNetX MNXR100455

2. 2,5-Diamino-6-hydroxy-4-(5-phosphoribosylamino)-pyrimidine 2-aminohydrolase, EC 3.5.4.26
   H2O + H+ + 2,5-Diamino-6-(5'-phosphoribosylamino)-4-pyrimidineone => NH3 + 5-Amino-6--5-phosphoribosylaminouracil  (cytosol)
   Genes: mca_mca_bin_89263_contig_116626_1047_22
   KEGG R03459; MetaNetX MNXR97435

3. 5-amino-6-(5-phosphoribitylamino)uracil:NADP+ 1'-oxidoreductase, EC 1.1.1.193
   NADP + 5-Amino-6--5-phosphoribitylaminouracil <=> H+ + NADPH + 5-Amino-6--5-phosphoribosylaminouracil  (cytosol)
   Genes: mca_mca_bin_89263_contig_116626_1047_22
   KEGG R03458; MetaNetX MNXR95898

4. D-ribulose 5-phosphate formate-lyase (L-3,4-dihydroxybutan-2-one 4-phosphate-forming), EC 4.1.99.12
   D-Ribulose5-phosphate => H+ + Formate + 3-4-dihydroxy-2-butanone4-phosphate  (cytosol)
   Genes: mca_mca_bin_89263_contig_108644_244_1428
   KEGG R07281; MetaNetX MNXR97178

5. 5-amino-6-(D-ribitylamino)uracil butanedionetransferase, EC 2.5.1.78
   4--1-D-Ribitylamino-5-aminouracil + 3-4-dihydroxy-2-butanone4-phosphate <=> 2 H2O + Phosphate + H+ + 6-7-Dimethyl-8--1-D-ribityllumazine  (cytosol)
   Genes: mca_mca_bin_89263_contig_108644_1460_1909
   KEGG R04457; MetaNetX MNXR97501

6. 2,5-diamino-6-ribitylamino-4(3H)-pyrimidinone 5'-phosphate deaminase, EC 3.5.4.26
   H2O + H+ + 2,5-diamino-6-ribitylamino-4(3H)-pyrimidinone 5'-phosphate => NH3 + 5-Amino-6--5-phosphoribitylaminouracil  (cytosol)
   Genes: mca_mca_bin_89263_contig_116626_1047_22
   KEGG R09377; MetaNetX MNXR112805

Subsystem: seed.pwy314